target_model_Cluster16_t1pks_otherks_t2pks (kaist-sbml/gem): Glycerophospholipid Metabolism (part 1 of 2)
Organism: an organism or community that the file does not name
194 reactions and 17 genes.

- H+ + Phosphate + Myristoyl-ACP (n-C14:0ACP) -> acyl carrier protein + Tetradecanoyl-phosphate (n-C14:0) in the cytoplasm. acyl-(acyl carrier protein):phosphate acyltransferase (C14:0), no gene assigned.
- Tetradecanoyl-phosphate (n-C14:0) + Glycerol 3-phosphate -> 1-tetradecanoyl-sn-glycerol 3-phosphate + Phosphate + H+ in the cytoplasm. acyl-phosphate:glycerol-3-phosphate acyltransferase (C14:0), no gene assigned.
- 1-tetradecanoyl-sn-glycerol 3-phosphate + Myristoyl-ACP (n-C14:0ACP) -> acyl carrier protein + 1,2-ditetradecanoyl-sn-glycerol 3-phosphate in the cytoplasm. 1-tetradecanoyl-sn-glycerol 3-phosphate O-acyltransferase (n-C14:0) (EC 2.3.1.51), encoded by SAP1_RS37645 or SAP1_RS36620 or SAP1_RS34925 or SAP1_RS31390 or SAP1_RS33630.
- CTP + 1,2-ditetradecanoyl-sn-glycerol 3-phosphate + H+ -> CDP-1,2-ditetradecanoylglycerol + Diphosphate in the cytoplasm. CDP-diacylglycerol synthetase (n-C14:0) (EC 2.7.7.41), encoded by SAP1_RS13700.
- Phosphatidylglycerol (ditetradecanoyl, n-C14:0) + CDP-1,2-ditetradecanoylglycerol -> CMP + H+ + cardiolipin (tetratetradecanoyl, n-C14:0) in the cytoplasm. cardiolipin synthase II (n-C14:0), encoded by SAP1_RS35940.
- 2 Phosphatidylglycerol (ditetradecanoyl, n-C14:0) <-> cardiolipin (tetratetradecanoyl, n-C14:0) + Glycerol in the cytoplasm. cardiolipin synthase (n-C14:0), encoded by SAP1_RS05845.
- 2 Phosphatidylglycerol (didodecanoyl, n-C12:0) <-> Glycerol + cardiolipin (tetradodecanoyl, n-C12:0) in the cytoplasm. cardiolipin synthase (n-C12:0), encoded by SAP1_RS05845.
- 2 Phosphatidylglycerol (ditetradec-7-enoyl, n-C14:1) <-> Glycerol + cardiolipin (tetratetradec-7-enoyl, n-C14:1) in the cytoplasm. cardiolipin synthase (n-C14:1), encoded by SAP1_RS05845.
- 2 Phosphatidylglycerol (dipentadecanoyl, n-C15:0) <-> Glycerol + cardiolipin (tetrapentadecanoyl, n-C15:0) in the cytoplasm. cardiolipin synthase (n-C15:0), encoded by SAP1_RS05845.
- 2 Phosphatidylglycerol (dihexadecanoyl, n-C16:0) <-> Glycerol + cardiolipin (tetrahexadecanoyl, n-C16:0) in the cytoplasm. cardiolipin synthase (n-C16:0), encoded by SAP1_RS05845.
- 2 Phosphatidylglycerol (dihexadec-9-enoyl, n-C16:1) <-> cardiolipin (tetrahexadec-9-enoyl, n-C16:1) + Glycerol in the cytoplasm. cardiolipin synthase (n-C16:1), encoded by SAP1_RS05845.
- 2 Phosphatidylglycerol (diheptadecanoyl, n-C17:0) <-> Glycerol + cardiolipin (tetraheptadecanoyl, n-C17:0) in the cytoplasm. cardiolipin synthase (n-C17:0), encoded by SAP1_RS05845.
- 2 Phosphatidylglycerol (dioctadecanoyl, n-C18:0) <-> cardiolipin (tetraoctadecanoyl, n-C18:0) + Glycerol in the cytoplasm. cardiolipin synthase (n-C18:0), encoded by SAP1_RS05845.
- 2 Phosphatidylglycerol (dioctadec-11-enoyl, n-C18:1) <-> Glycerol + cardiolipin (tetraoctadec-11-enoyl, n-C18:1) in the cytoplasm. cardiolipin synthase (n-C18:1), encoded by SAP1_RS05845.
- 2 Phosphatidylglycerol (diante-isopentadecanoyl, ante-iso-C15:0) <-> Glycerol + cardiolipin (ante-isotetrapentadecanoyl, ante-iso-C15:0) in the cytoplasm. cardiolipin synthase (ante-iso-C15:0), encoded by SAP1_RS05845.
- 2 Phosphatidylglycerol (diante-isoheptadecanoyl, ante-iso-C17:0) <-> cardiolipin (ante-isotetraheptadecanoyl, ante-iso-C17:0) + Glycerol in the cytoplasm. cardiolipin synthase (ante-iso-C17:0), encoded by SAP1_RS05845.
- 2 Phosphatidylglycerol (diisotetradecanoyl, iso-C14:0) <-> Glycerol + cardiolipin (isotetratetradecanoyl, iso-C14:0) in the cytoplasm. cardiolipin synthase (iso-C14:0), encoded by SAP1_RS05845.
- 2 Phosphatidylglycerol (diisopentadecanoyl, iso-C15:0) <-> cardiolipin (isotetrapentadecanoyl, iso-C15:0) + Glycerol in the cytoplasm. cardiolipin synthase (iso-C15:0), encoded by SAP1_RS05845.
- 2 Phosphatidylglycerol (diisohexadecanoyl, iso-C16:0) <-> Glycerol + cardiolipin (isotetrahexadecanoyl, iso-C16:0) in the cytoplasm. cardiolipin synthase (iso-C16:0), encoded by SAP1_RS05845.
- 2 Phosphatidylglycerol (diisoheptadecanoyl, iso-C17:0) <-> cardiolipin (isotetraheptadecanoyl, iso-C17:0) + Glycerol in the cytoplasm. cardiolipin synthase (iso-C17:0), encoded by SAP1_RS05845.
- 2 Phosphatidylglycerol (diisooctadecanoyl, iso-C18:0) <-> Glycerol + cardiolipin (isotetraoctadecanoyl, iso-C18:0) in the cytoplasm. cardiolipin synthase (iso-C18:0), encoded by SAP1_RS05845.
- CDP-1,2-ditetradecanoylglycerol + Glycerol 3-phosphate -> Phosphatidylglycerophosphate (ditetradecanoyl, n-C14:0) + H+ + CMP in the cytoplasm. Phosphatidylglycerol synthase (n-C14:0), encoded by SAP1_RS13105.
- CDP-1,2-ditetradecanoylglycerol + myo-Inositol -> CMP + H+ + phosphatidylinositol (ditetradecanoyl, n-C14:0) in the cytoplasm. Phosphatidylinositol synthase (n-C14:0), encoded by SAP1_RS35175.
- CDP-1,2-ditetradecanoylglycerol + L-Serine -> H+ + phosphatidylserine (ditetradecanoyl, n-C14:0) + CMP in the cytoplasm. Phosphatidylserine syntase (n-C14:0), encoded by SAP1_RS10135.
- phosphatidylserine (ditetradecanoyl, n-C14:0) + H+ -> CO2 + phosphatidylethanolamine (ditetradecanoyl, n-C14:0) in the cytoplasm. Phosphatidylserine decarboxylase (n-C14:0), encoded by SAP1_RS10130.
- H2O + 1,2-ditetradecanoyl-sn-glycerol 3-phosphate -> Phosphate + 1,2-Diacyl-sn-glycerol (ditetradecanoyl, n-C14:0) in the cytoplasm. Phosphatidate phosphatase (n-C14:0), no gene assigned.
- 1,2-Diacyl-sn-glycerol (ditetradecanoyl, n-C14:0) + Myristoyl-ACP (n-C14:0ACP) -> Triacylglycerol (tritetradecanoyl, n-C14:0) + acyl carrier protein in the cytoplasm. Triacylglycerol synthase (n-C14:0), no gene assigned.
- H2O + Tetradecanoyl-phosphate (n-C14:0) -> tetradecanoate (n-C14:0) + Phosphate + 2 H+ in the cytoplasm. acylphosphatase (C14:0), encoded by SAP1_RS13885.
- H+ + Pentadecanoyl-ACP (n-C15:0ACP) + Phosphate -> Pentadecanoyl-phosphate (n-C15:0) + acyl carrier protein in the cytoplasm. acyl-(acyl carrier protein):phosphate acyltransferase (C15:0), no gene assigned.
- Glycerol 3-phosphate + Pentadecanoyl-phosphate (n-C15:0) -> 1-pentadecanoyl-sn-glycerol 3-phosphate + H+ + Phosphate in the cytoplasm. acyl-phosphate:glycerol-3-phosphate acyltransferase (C15:0), no gene assigned.
- 1-pentadecanoyl-sn-glycerol 3-phosphate + Pentadecanoyl-ACP (n-C15:0ACP) -> acyl carrier protein + 1,2-dipentadecanoyl-sn-glycerol 3-phosphate in the cytoplasm. 1-pentadecanoyl-sn-glycerol 3-phosphate O-acyltransferase (n-C15:0), encoded by SAP1_RS37645 or SAP1_RS36620 or SAP1_RS34925 or SAP1_RS31390 or SAP1_RS33630.
- 1,2-dipentadecanoyl-sn-glycerol 3-phosphate + CTP + H+ -> Diphosphate + CDP-1,2-dipentadecanoylglycerol in the cytoplasm. CDP-diacylglycerol synthetase (n-C15:0), encoded by SAP1_RS13700.
- CDP-1,2-dipentadecanoylglycerol + Phosphatidylglycerol (dipentadecanoyl, n-C15:0) -> cardiolipin (tetrapentadecanoyl, n-C15:0) + H+ + CMP in the cytoplasm. cardiolipin synthase II (n-C15:0), encoded by SAP1_RS35940.
- Glycerol 3-phosphate + CDP-1,2-dipentadecanoylglycerol -> H+ + Phosphatidylglycerophosphate (dipentadecanoyl, n-C15:0) + CMP in the cytoplasm. Phosphatidylglycerol synthase (n-C15:0), encoded by SAP1_RS13105.
- CDP-1,2-dipentadecanoylglycerol + myo-Inositol -> H+ + phosphatidylinositol (dipentadecanoyl, n-C15:0) + CMP in the cytoplasm. Phosphatidylinositol synthase (n-C15:0), encoded by SAP1_RS35175.
- L-Serine + CDP-1,2-dipentadecanoylglycerol -> CMP + phosphatidylserine (dipentadecanoyl, n-C15:0) + H+ in the cytoplasm. Phosphatidylserine syntase (n-C15:0), encoded by SAP1_RS10135.
- H+ + phosphatidylserine (dipentadecanoyl, n-C15:0) -> CO2 + phosphatidylethanolamine (dipentadecanoyl, n-C15:0) in the cytoplasm. Phosphatidylserine decarboxylase (n-C15:0), encoded by SAP1_RS10130.
- 1,2-dipentadecanoyl-sn-glycerol 3-phosphate + H2O -> Phosphate + 1,2-Diacyl-sn-glycerol (dipentadecanoyl, n-C15:0) in the cytoplasm. Phosphatidate phosphatase (n-C15:0), no gene assigned.
- Pentadecanoyl-ACP (n-C15:0ACP) + 1,2-Diacyl-sn-glycerol (dipentadecanoyl, n-C15:0) -> Triacylglycerol (tripentadecanoyl, n-C15:0) + acyl carrier protein in the cytoplasm. Triacylglycerol synthase (n-C15:0), no gene assigned.
- H2O + Pentadecanoyl-phosphate (n-C15:0) -> Phosphate + Pentadecanoate (n-C15:0) + 2 H+ in the cytoplasm. acylphosphatase (C15:0), encoded by SAP1_RS13885.
- Palmitoyl-ACP (n-C16:0ACP) + H+ + Phosphate -> acyl carrier protein + Hexadecanoyl-phosphate (n-C16:0) in the cytoplasm. acyl-(acyl carrier protein):phosphate acyltransferase (C16:0), no gene assigned.
- Hexadecanoyl-phosphate (n-C16:0) + Glycerol 3-phosphate -> 1-hexadecanoyl-sn-glycerol 3-phosphate + Phosphate + H+ in the cytoplasm. acyl-phosphate:glycerol-3-phosphate acyltransferase (C16:0), no gene assigned.
- 1-hexadecanoyl-sn-glycerol 3-phosphate + Palmitoyl-ACP (n-C16:0ACP) -> acyl carrier protein + 1,2-dihexadecanoyl-sn-glycerol 3-phosphate in the cytoplasm. 1-hexadecanoyl-sn-glycerol 3-phosphate O-acyltransferase (n-C16:0) (EC 2.3.1.51), encoded by SAP1_RS37645 or SAP1_RS36620 or SAP1_RS34925 or SAP1_RS31390 or SAP1_RS33630.
- 1,2-dihexadecanoyl-sn-glycerol 3-phosphate + CTP + H+ -> CDP-1,2-dihexadecanoylglycerol + Diphosphate in the cytoplasm. CDP-diacylglycerol synthetase (n-C16:0) (EC 2.7.7.41), encoded by SAP1_RS13700.
- Phosphatidylglycerol (dihexadecanoyl, n-C16:0) + CDP-1,2-dihexadecanoylglycerol -> CMP + H+ + cardiolipin (tetrahexadecanoyl, n-C16:0) in the cytoplasm. cardiolipin synthase II (n-C16:0), encoded by SAP1_RS35940.
- CDP-1,2-dihexadecanoylglycerol + Glycerol 3-phosphate -> CMP + H+ + Phosphatidylglycerophosphate (dihexadecanoyl, n-C16:0) in the cytoplasm. Phosphatidylglycerol synthase (n-C16:0) (EC 2.7.8.5), encoded by SAP1_RS13105.
- myo-Inositol + CDP-1,2-dihexadecanoylglycerol -> H+ + CMP + phosphatidylinositol (dihexadecanoyl, n-C16:0) in the cytoplasm. Phosphatidylinositol synthase (n-C16:0), encoded by SAP1_RS35175.
- CDP-1,2-dihexadecanoylglycerol + L-Serine -> H+ + phosphatidylserine (dihexadecanoyl, n-C16:0) + CMP in the cytoplasm. Phosphatidylserine syntase (n-C16:0) (EC 2.7.8.8), encoded by SAP1_RS10135.
- phosphatidylserine (dihexadecanoyl, n-C16:0) + H+ -> CO2 + phosphatidylethanolamine (dihexadecanoyl, n-C16:0) in the cytoplasm. Phosphatidylserine decarboxylase (n-C16:0) (EC 4.1.1.65), encoded by SAP1_RS10130.
- H2O + 1,2-dihexadecanoyl-sn-glycerol 3-phosphate -> Phosphate + 1,2-Diacyl-sn-glycerol (dihexadecanoyl, n-C16:0) in the cytoplasm. Phosphatidate phosphatase (n-C16:0) (EC 3.1.3.4), no gene assigned.
- Palmitoyl-ACP (n-C16:0ACP) + 1,2-Diacyl-sn-glycerol (dihexadecanoyl, n-C16:0) -> Triacylglycerol (trihexadecanoyl, n-C16:0) + acyl carrier protein in the cytoplasm. Triacylglycerol synthase (n-C16:0), no gene assigned.
- H2O + Hexadecanoyl-phosphate (n-C16:0) -> 2 H+ + Hexadecanoate (n-C16:0) + Phosphate in the cytoplasm. acylphosphatase (C16:0), encoded by SAP1_RS13885.
- cis-hexadec-9-enoyl-[acyl-carrier protein] (n-C16:1) + H+ + Phosphate -> acyl carrier protein + Hexadecanoyl-phosphate (n-C16:1) in the cytoplasm. acyl-(acyl carrier protein):phosphate acyltransferase (C16:1), no gene assigned.
- Hexadecanoyl-phosphate (n-C16:1) + Glycerol 3-phosphate -> H+ + 1-hexadec-9-enoyl-sn-glycerol 3-phosphate + Phosphate in the cytoplasm. acyl-phosphate:glycerol-3-phosphate acyltransferase (C16:1), no gene assigned.
- cis-hexadec-9-enoyl-[acyl-carrier protein] (n-C16:1) + 1-hexadec-9-enoyl-sn-glycerol 3-phosphate -> acyl carrier protein + 1,2-dihexadec-9-enoyl-sn-glycerol 3-phosphate in the cytoplasm. 1-hexadec-7-enoyl-sn-glycerol 3-phosphate O-acyltransferase (n-C16:1) (EC 2.3.1.51), encoded by SAP1_RS37645 or SAP1_RS36620 or SAP1_RS34925 or SAP1_RS31390 or SAP1_RS33630.
- H+ + 1,2-dihexadec-9-enoyl-sn-glycerol 3-phosphate + CTP -> CDP-1,2-dihexadec-9-enoylglycerol + Diphosphate in the cytoplasm. CDP-diacylglycerol synthetase (n-C16:1) (EC 2.7.7.41), encoded by SAP1_RS13700.
- CDP-1,2-dihexadec-9-enoylglycerol + Phosphatidylglycerol (dihexadec-9-enoyl, n-C16:1) -> cardiolipin (tetrahexadec-9-enoyl, n-C16:1) + CMP + H+ in the cytoplasm. cardiolipin synthase II (n-C16:1), encoded by SAP1_RS35940.
- CDP-1,2-dihexadec-9-enoylglycerol + Glycerol 3-phosphate -> CMP + H+ + Phosphatidylglycerophosphate (dihexadec-9-enoyl, n-C16:1) in the cytoplasm. Phosphatidylglycerol synthase (n-C16:1) (EC 2.7.8.5), encoded by SAP1_RS13105.
- myo-Inositol + CDP-1,2-dihexadec-9-enoylglycerol -> phosphatidylinositol (dihexadec-9enoyl, n-C16:1) + CMP + H+ in the cytoplasm. Phosphatidylinositol synthase (n-C16:1), encoded by SAP1_RS35175.
- CDP-1,2-dihexadec-9-enoylglycerol + L-Serine -> phosphatidylserine (dihexadec-9-enoyl, n-C16:1) + H+ + CMP in the cytoplasm. Phosphatidylserine syntase (n-C16:1) (EC 2.7.8.8), encoded by SAP1_RS10135.
- H+ + phosphatidylserine (dihexadec-9-enoyl, n-C16:1) -> CO2 + phosphatidylethanolamine (dihexadec-9enoyl, n-C16:1) in the cytoplasm. Phosphatidylserine decarboxylase (n-C16:1) (EC 4.1.1.65), encoded by SAP1_RS10130.
- H2O + 1,2-dihexadec-9-enoyl-sn-glycerol 3-phosphate -> Phosphate + 1,2-Diacyl-sn-glycerol (dihexadec-9-enoyl, n-C16:1) in the cytoplasm. Phosphatidate phosphatase (n-C16:1), no gene assigned.
- 1,2-Diacyl-sn-glycerol (dihexadec-9-enoyl, n-C16:1) + cis-hexadec-9-enoyl-[acyl-carrier protein] (n-C16:1) -> Triacylglycerol (trihexadec-9-enoyl, n-C16:1) + acyl carrier protein in the cytoplasm. Triacylglycerol synthase (n-C16:1), no gene assigned.
- H2O + Hexadecanoyl-phosphate (n-C16:1) -> Hexadecenoate (n-C16:1) + Phosphate + 2 H+ in the cytoplasm. acylphosphatase (C16:1), encoded by SAP1_RS13885.
- H+ + Phosphate + Ante-isopentadecanoyl-ACP (ante-iso-C15:0ACP) -> Ante-isopentadecanoyl-phosphate (ante-iso-C15:0) + acyl carrier protein in the cytoplasm. acyl-(acyl carrier protein):phosphate acyltransferase (ante-iso-C15:0), no gene assigned.
- Glycerol 3-phosphate + Ante-isopentadecanoyl-phosphate (ante-iso-C15:0) -> H+ + 1-ante-isopentadecanoyl-sn-glycerol 3-phosphate + Phosphate in the cytoplasm. acyl-phosphate:glycerol-3-phosphate acyltransferase (ante-iso-C15:0), no gene assigned.
- 1-ante-isopentadecanoyl-sn-glycerol 3-phosphate + Ante-isopentadecanoyl-ACP (ante-iso-C15:0ACP) -> acyl carrier protein + 1,2-diante-isopentadecanoyl-sn-glycerol 3-phosphate in the cytoplasm. 1-pentadecanoyl-sn-glycerol 3-phosphate O-acyltransferase (ante-iso-C15:0), encoded by SAP1_RS37645 or SAP1_RS36620 or SAP1_RS34925 or SAP1_RS31390 or SAP1_RS33630.
- CTP + 1,2-diante-isopentadecanoyl-sn-glycerol 3-phosphate + H+ -> Diphosphate + CDP-1,2-diante-isopentadecanoylglycerol in the cytoplasm. CDP-diacylglycerol synthetase (ante-iso-C15:0), encoded by SAP1_RS13700.
- Phosphatidylglycerol (diante-isopentadecanoyl, ante-iso-C15:0) + CDP-1,2-diante-isopentadecanoylglycerol -> CMP + cardiolipin (ante-isotetrapentadecanoyl, ante-iso-C15:0) + H+ in the cytoplasm. cardiolipin synthase II (ante-iso-C15:0), encoded by SAP1_RS35940.
- CDP-1,2-diante-isopentadecanoylglycerol + Glycerol 3-phosphate -> CMP + H+ + Phosphatidylglycerophosphate (diante-isopentadecanoyl, ante-iso-C15:0) in the cytoplasm. Phosphatidylglycerol synthase (ante-iso-C15:0), encoded by SAP1_RS13105.
- myo-Inositol + CDP-1,2-diante-isopentadecanoylglycerol -> phosphatidylinositol (diante-isopentadecanoyl, ante-iso-C15:0) + CMP + H+ in the cytoplasm. Phosphatidylinositol synthase (ante-iso-C15:0), encoded by SAP1_RS35175.
- L-Serine + CDP-1,2-diante-isopentadecanoylglycerol -> phosphatidylserine (diante-isopentadecanoyl, ante-iso-C15:0) + CMP + H+ in the cytoplasm. Phosphatidylserine syntase (ante-iso-C15:0), encoded by SAP1_RS10135.
- H+ + phosphatidylserine (diante-isopentadecanoyl, ante-iso-C15:0) -> CO2 + phosphatidylethanolamine (diante-isopentadecanoyl, ante-iso-C15:0) in the cytoplasm. Phosphatidylserine decarboxylase (ante-iso-C15:0), encoded by SAP1_RS10130.
- H2O + 1,2-diante-isopentadecanoyl-sn-glycerol 3-phosphate -> Phosphate + 1,2-Diacyl-sn-glycerol (diante-isopentadecanoyl, ante-iso-C15:0) in the cytoplasm. Phosphatidate phosphatase (ante-iso-C15:0), no gene assigned.
- Ante-isopentadecanoyl-ACP (ante-iso-C15:0ACP) + 1,2-Diacyl-sn-glycerol (diante-isopentadecanoyl, ante-iso-C15:0) -> Triacylglycerol (triante-isopentadecanoyl, ante-iso-C15:0) + acyl carrier protein in the cytoplasm. Triacylglycerol synthase (ante-iso-C15:0), no gene assigned.
- H2O + Ante-isopentadecanoyl-phosphate (ante-iso-C15:0) -> Phosphate + 2 H+ + Ante-isopentadecanoate (ante-iso-C15:0) in the cytoplasm. acylphosphatase (ante-iso-C15:0), encoded by SAP1_RS13885.
- Ante-isoheptadecanoyl-ACP (ante-iso-C17:0ACP) + H+ + Phosphate -> acyl carrier protein + Ante-isoheptadecanoyl-phosphate (ante-iso-C17:0) in the cytoplasm. acyl-(acyl carrier protein):phosphate acyltransferase (ante-iso-C17:0), no gene assigned.
- Glycerol 3-phosphate + Ante-isoheptadecanoyl-phosphate (ante-iso-C17:0) -> H+ + Phosphate + 1-ante-isoheptadecanoyl-sn-glycerol 3-phosphate in the cytoplasm. acyl-phosphate:glycerol-3-phosphate acyltransferase (ante-iso-C17:0), no gene assigned.
- Ante-isoheptadecanoyl-ACP (ante-iso-C17:0ACP) + 1-ante-isoheptadecanoyl-sn-glycerol 3-phosphate -> acyl carrier protein + 1,2-diante-isoheptadecanoyl-sn-glycerol 3-phosphate in the cytoplasm. 1-heptadecanoyl-sn-glycerol 3-phosphate O-acyltransferase (ante-iso-C17:0), encoded by SAP1_RS37645 or SAP1_RS36620 or SAP1_RS34925 or SAP1_RS31390 or SAP1_RS33630.
- CTP + H+ + 1,2-diante-isoheptadecanoyl-sn-glycerol 3-phosphate -> Diphosphate + CDP-1,2-diante-isoheptadecanoylglycerol in the cytoplasm. CDP-diacylglycerol synthetase (ante-iso-C17:0), encoded by SAP1_RS13700.
- Phosphatidylglycerol (diante-isoheptadecanoyl, ante-iso-C17:0) + CDP-1,2-diante-isoheptadecanoylglycerol -> cardiolipin (ante-isotetraheptadecanoyl, ante-iso-C17:0) + CMP + H+ in the cytoplasm. cardiolipin synthase II (ante-iso-C17:0), encoded by SAP1_RS35940.
- CDP-1,2-diante-isoheptadecanoylglycerol + Glycerol 3-phosphate -> CMP + H+ + Phosphatidylglycerophosphate (diante-isoheptadecanoyl, ante-iso-C17:0) in the cytoplasm. Phosphatidylglycerol synthase (ante-iso-C17:0), encoded by SAP1_RS13105.
- CDP-1,2-diante-isoheptadecanoylglycerol + myo-Inositol -> CMP + H+ + phosphatidylinositol (diante-isoheptadecanoyl, ante-iso-C17:0) in the cytoplasm. Phosphatidylinositol synthase (ante-iso-C17:0), encoded by SAP1_RS35175.
- CDP-1,2-diante-isoheptadecanoylglycerol + L-Serine -> CMP + H+ + phosphatidylserine (diante-isoheptadecanoyl, ante-iso-C17:0) in the cytoplasm. Phosphatidylserine syntase (ante-iso-C17:0), encoded by SAP1_RS10135.
- phosphatidylserine (diante-isoheptadecanoyl, ante-iso-C17:0) + H+ -> CO2 + phosphatidylethanolamine (diante-isoheptadecanoyl, ante-iso-C17:0) in the cytoplasm. Phosphatidylserine decarboxylase (ante-iso-C17:0), encoded by SAP1_RS10130.
- 1,2-diante-isoheptadecanoyl-sn-glycerol 3-phosphate + H2O -> 1,2-Diacyl-sn-glycerol (diante-isoheptadecanoyl, ante-iso-C17:0) + Phosphate in the cytoplasm. Phosphatidate phosphatase (ante-iso-C17:0), no gene assigned.
- Ante-isoheptadecanoyl-ACP (ante-iso-C17:0ACP) + 1,2-Diacyl-sn-glycerol (diante-isoheptadecanoyl, ante-iso-C17:0) -> Triacylglycerol (triante-isoheptadecanoyl, ante-iso-C17:0) + acyl carrier protein in the cytoplasm. Triacylglycerol synthase (ante-iso-C17:0), no gene assigned.
- H2O + Ante-isoheptadecanoyl-phosphate (ante-iso-C17:0) -> Ante-isoheptadecanoate (ante-iso-C17:0) + 2 H+ + Phosphate in the cytoplasm. acylphosphatase (ante-iso-C17:0), encoded by SAP1_RS13885.
- H+ + Phosphate + Isomyristoyl-ACP (iso-C14:0ACP) -> Isotetradecanoyl-phosphate (iso-C14:0) + acyl carrier protein in the cytoplasm. acyl-(acyl carrier protein):phosphate acyltransferase (iso-C14:0), no gene assigned.
- Glycerol 3-phosphate + Isotetradecanoyl-phosphate (iso-C14:0) -> Phosphate + H+ + 1-isotetradecanoyl-sn-glycerol 3-phosphate in the cytoplasm. acyl-phosphate:glycerol-3-phosphate acyltransferase (iso-C14:0), no gene assigned.
- 1-isotetradecanoyl-sn-glycerol 3-phosphate + Isomyristoyl-ACP (iso-C14:0ACP) -> 1,2-diisotetradecanoyl-sn-glycerol 3-phosphate + acyl carrier protein in the cytoplasm. 1-tetradecanoyl-sn-glycerol 3-phosphate O-acyltransferase (iso-C14:0), encoded by SAP1_RS37645 or SAP1_RS36620 or SAP1_RS34925 or SAP1_RS31390 or SAP1_RS33630.
- CTP + 1,2-diisotetradecanoyl-sn-glycerol 3-phosphate + H+ -> Diphosphate + CDP-1,2-diisotetradecanoylglycerol in the cytoplasm. CDP-diacylglycerol synthetase (iso-C14:0), encoded by SAP1_RS13700.
- Phosphatidylglycerol (diisotetradecanoyl, iso-C14:0) + CDP-1,2-diisotetradecanoylglycerol -> H+ + cardiolipin (isotetratetradecanoyl, iso-C14:0) + CMP in the cytoplasm. cardiolipin synthase II (iso-C14:0), encoded by SAP1_RS35940.
- Glycerol 3-phosphate + CDP-1,2-diisotetradecanoylglycerol -> Phosphatidylglycerophosphate (diisotetradecanoyl, iso-C14:0) + CMP + H+ in the cytoplasm. Phosphatidylglycerol synthase (iso-C14:0), encoded by SAP1_RS13105.
- myo-Inositol + CDP-1,2-diisotetradecanoylglycerol -> phosphatidylinositol (diisotetradecanoyl, iso-C14:0) + CMP + H+ in the cytoplasm. Phosphatidylinositol synthase (iso-C14:0), encoded by SAP1_RS35175.
- CDP-1,2-diisotetradecanoylglycerol + L-Serine -> phosphatidylserine (diisotetradecanoyl, iso-C14:0) + CMP + H+ in the cytoplasm. Phosphatidylserine syntase (iso-C14:0), encoded by SAP1_RS10135.
- phosphatidylserine (diisotetradecanoyl, iso-C14:0) + H+ -> phosphatidylethanolamine (diisotetradecanoyl, iso-C14:0) + CO2 in the cytoplasm. Phosphatidylserine decarboxylase (iso-C14:0), encoded by SAP1_RS10130.